One subsystem of Lactobacillus plantarum subsp. plantarum ST-III (Tjmoutinho/Lactobacillus), a genome-scale metabolic model of Lactiplantibacillus plantarum subsp. plantarum: 14 reactions and 19 genes.
The model file names no subsystems; reactions are grouped by the subsystem or pathway that their identifiers have in BiGG, VMH, KEGG or MetaCyc, so a group may be only a fragment of its pathway.

- H2O + NADP + 4-Oxobutanoate -> NADPH + Succinate + 2 H+ in the cytosol. Succinate-semialdehyde:NADP+ oxidoreductase (EC 1.2.1.16, 1.2.1.79), encoded by 889932_._4_._peg_._2590.
- H2O + N-Acetyl-L-aspartate <-> Acetate + L-Aspartate in the cytosol. N-Acetyl-L-aspartate amidohydrolase (EC 3.5.1.15), encoded by 889932_._4_._peg_._2189.
- H2O + ATP + L-Aspartate + L-Glutamine -> PPi + AMP + L-Glutamate + 2 H+ + L-Asparagine in the cytosol. L-aspartate:L-glutamine amido-ligase (AMP-forming) (EC 6.3.5.4), encoded by 889932_._4_._peg_._801.
- ATP + NH3 + L-Glutamate -> ADP + Phosphate + L-Glutamine + H+ in the cytosol. L-Glutamate:ammonia ligase (ADP-forming) (EC 6.3.1.2), encoded by 889932_._4_._peg_._1281.
- H2O + NADP + L-Glutamate <-> NADPH + NH3 + 2-Oxoglutarate + H+ in the cytosol. L-Glutamate:NADP+ oxidoreductase (deaminating) (EC 1.4.1.3, 1.4.1.4), encoded by 889932_._4_._peg_._956.
- 2-Oxoglutarate + L-Aspartate <-> L-Glutamate + Oxaloacetate in the cytosol. L-Aspartate:2-oxoglutarate aminotransferase (EC 2.6.1.1), encoded by 889932_._4_._peg_._1061 or 889932_._4_._peg_._1151 or 889932_._4_._peg_._1153 or 889932_._4_._peg_._1422 or 889932_._4_._peg_._2242 or 889932_._4_._peg_._2243 or 889932_._4_._peg_._691.
- L-Glutamate + H+ -> CO2 + GABA in the cytosol. L-glutamate 1-carboxy-lyase (4-aminobutanoate-forming) (EC 4.1.1.15), encoded by 889932_._4_._peg_._2850.
- H2O + L-Asparagine -> NH3 + L-Aspartate in the cytosol. L-Asparagine amidohydrolase (EC 3.5.1.1, 3.5.1.38), encoded by 889932_._4_._peg_._2289.
- ATP + NH3 + L-Aspartate -> PPi + AMP + 2 H+ + L-Asparagine in the cytosol. L-Aspartate:ammonia ligase (AMP-forming) (EC 6.3.1.1, 6.3.5.4), encoded by 889932_._4_._peg_._780.
- ATP + L-Aspartate + Citrulline <-> PPi + AMP + 2 H+ + L-Argininosuccinate in the cytosol. L-Citrulline:L-aspartate ligase (AMP-forming) (EC 6.3.4.5), encoded by 889932_._4_._peg_._605.
- L-Argininosuccinate <-> L-Arginine + Fumarate in the cytosol. 2-(Nomega-L-arginino)succinate arginine-lyase (fumarate-forming) (EC 4.3.2.1), encoded by 889932_._4_._peg_._606.
- L-Aspartate <-> NH3 + Fumarate in the cytosol. L-Aspartate ammonia-lyase (EC 3.5.1.38, 4.3.1.1), encoded by 889932_._4_._peg_._2369.
- H2O + NAD + 4-Oxobutanoate -> NADH + Succinate + 2 H+ in the cytosol. Succinate-semialdehyde:NAD+ oxidoreductase (EC 1.2.1.16, 1.2.1.24), encoded by 889932_._4_._peg_._2590.
- H2O + 2 ATP + CO2 + NH3 <-> 2 ADP + Phosphate + 3 H+ + Carbamoylphosphate in the cytosol. Carbon-dioxide:ammonia ligase (ADP-forming,carbamate-phosphorylating) (EC 6.3.4.16, 6.3.4.16-), encoded by 889932_._4_._peg_._405.

Genes: 889932_._4_._peg_._2590, 889932_._4_._peg_._801, 889932_._4_._peg_._606, 889932_._4_._peg_._2189, 889932_._4_._peg_._780, 889932_._4_._peg_._1281, 889932_._4_._peg_._405, 889932_._4_._peg_._956, 889932_._4_._peg_._1061, 889932_._4_._peg_._1151, 889932_._4_._peg_._1153, 889932_._4_._peg_._1422, 889932_._4_._peg_._2242, 889932_._4_._peg_._2243, 889932_._4_._peg_._691, 889932_._4_._peg_._2850, 889932_._4_._peg_._605, 889932_._4_._peg_._2289, 889932_._4_._peg_._2369

Subsystem: Alanine, aspartate and glutamate metabolism